Metabolism of xenobiotics by cytochrome P450 in Gardnerella vaginalis
Subsystem of 2702.438 (emmamglass/bacterialvaginosis_interactions), a genome-scale metabolic model of Gardnerella vaginalis. It holds 20 reactions and 2 genes.
The model file names no subsystems; reactions are grouped by the subsystem or pathway that their identifiers have in BiGG, VMH, KEGG or MetaCyc, so a group may be only a fragment of its pathway.
Gene identifiers with a prefix, such as gvg:HMPREF0421_20841, appear to be sequence matches in KEGG and can belong to other species.

- Chloral hydrate + NADH + H+ <=> Trichloroethanol + H2O + NAD in the cytosol. Trichloroethanol:NAD+ oxidoreductase (EC 1.1.1.1), encoded by gvg:HMPREF0421_20841.
- 2,3-Epoxyaflatoxin B1 + GSH <=> Aflatoxin B1exo-8,9-epoxide-GSH in the cytosol. glutathione-S-transferase (EC 2.5.1.18), encoded by abs:AZOBR_p1130155.
- 2,2-Dichlorooxirane + GSH <=> 2-(S-Glutathionyl)acetyl chloride + H+ + Cl- in the cytosol. 1,1-Dichloroethylene-Epoxide:Glutathione S-(Chloroepoxyethyl)Transferase [2-(S-Glutathionyl)Acetyl-Chloride-Forming] (EC 2.5.1.18), encoded by abs:AZOBR_p1130155.
- TCE + GSH <=> DCVG + H+ + Cl- in the cytosol. Trichloroethene:Glutathione S-(1,2-Dichlorovinyl)Transferase (EC 2.5.1.18), encoded by abs:AZOBR_p1130155.
- GSH + 2-(S-Glutathionyl)acetyl chloride <=> 2-(S-Glutathionyl)acetyl glutathione + H+ + Cl- in the cytosol. 2-(S-Glutathionyl)Acetyl-Chloride:Glutathione 2-(S-Glutathionyl)Acetyltransferase (EC 2.5.1.18), encoded by abs:AZOBR_p1130155.
- Chloroacetyl chloride + GSH <=> S-(2-Chloroacetyl)glutathione + H+ + Cl- in the cytosol. Chloroacetyl-Chloride:Glutathione S-Chloroacetyltransferase (EC 2.5.1.18), encoded by abs:AZOBR_p1130155.
- 1-Nitronaphthalene-5,6-oxide + GSH <=> 1-Nitro-5-hydroxy-6-glutathionyl-5,6-dihydronaphthalene in the cytosol. 1-Nitro-5-Hydroxy-6-Glutathionyl-5,6-Dihydronaphthalene Glutathione-Lyase (Epoxide-Forming) (EC 2.5.1.18), encoded by abs:AZOBR_p1130155.
- 1-Nitronaphthalene-7,8-oxide + GSH <=> 1-Nitro-7-hydroxy-8-glutathionyl-7,8-dihydronaphthalene in the cytosol. 1-Nitro-7-Hydroxy-8-Glutathionyl-7,8-Dihydronaphthalene Glutathione-Lyase (Epoxide-Forming) (EC 2.5.1.18), encoded by abs:AZOBR_p1130155.
- Bromobenzene-2,3-oxide + GSH <=> 2,3-Dihydro-2-S-glutathionyl-3-hydroxy bromobenzene in the cytosol. 2,3-Dihydro-2-S-Glutathionyl-3-Hydroxy Bromobenzene Glutathione-Lyase (Epoxide-Forming) (EC 2.5.1.18), encoded by abs:AZOBR_p1130155.
- Benzo[a]pyrene-cis-7,8-dihydrodiol + GSH <=> 7,8-Dihydro-7-hydroxy-8-S-glutathionyl-benzo[a]pyrene + H2O in the cytosol. 7,8-dihydro-7-hydroxy-8-S-glutathionyl-benzo[a]pyrene hydrolase (EC 2.5.1.18), encoded by abs:AZOBR_p1130155.
- (1S,2R)-Naphthalene epoxide + GSH <=> (1S)-Hydroxy-(2S)-glutathionyl-1,2-dihydronaphthalene in the cytosol. (1S)-Hydroxy-(2S)-Glutathionyl-1,2-Dihydronaphthalene Glutathione-Lyase (Epoxide-Forming) (EC 2.5.1.18), encoded by abs:AZOBR_p1130155.
- 2,2-Dichloroacetaldehyde + GSH <=> S-(2,2-Dichloro-1-hydroxy)ethyl glutathione in the cytosol. S-(2,2-Dichloro-1-Hydroxy)Ethyl-Glutathione 2,2-Dichloroacetaldehyde-Lyase (Glutathione-Forming) (EC 2.5.1.18), encoded by abs:AZOBR_p1130155.
- Benzo[a]pyrene-4,5-oxide + GSH <=> 4,5-Dihydro-4-hydroxy-5-S-glutathionyl-benzo[a]pyrene in the cytosol. 4,5-Dihydro-4-Hydroxy-5-S-Glutathionyl-Benzo[A]Pyrene Glutathione-Lyase (Epoxide-Forming) (EC 2.5.1.18), encoded by abs:AZOBR_p1130155.
- 2-Bromoacetaldehyde + GSH <=> HBr + S-(Formylmethyl)glutathione + H+ in the cytosol. 2-Bromoacetaldehyde:Glutathione S-(Formylmethyl)Transferase (EC 2.5.1.18), encoded by abs:AZOBR_p1130155.
- 1,2-Dibromoethane + GSH <=> Glutathione episulfonium ion + H+ + 2 HBr in the cytosol. 1,2-Dibromoethane:Glutathione Ethylenetransferase (EC 2.5.1.18), encoded by abs:AZOBR_p1130155.
- GSH + (1S,2R)-Naphthalene epoxide <=> (1R)-Glutathionyl-(2R)-hydroxy-1,2-dihydronaphthalene in the cytosol. (1R)-Glutathionyl-(2R)-Hydroxy-1,2-Dihydronaphthalene Glutathione-Lyase (Epoxide-Forming) (EC 2.5.1.18), encoded by abs:AZOBR_p1130155.
- Bromobenzene-3,4-oxide + GSH <=> 3,4-Dihydro-3-hydroxy-4-S-glutathionyl bromobenzene in the cytosol. 3,4-Dihydro-3-Hydroxy-4-S-Glutathionyl Bromobenzene Glutathione-Lyase (Epoxide-Forming) (EC 2.5.1.18), encoded by abs:AZOBR_p1130155.
- GSH + 1-Nitronaphthalene-5,6-oxide <=> 1-Nitro-5-glutathionyl-6-hydroxy-5,6-dihydronaphthalene in the cytosol. 1-Nitro-5-Glutathionyl-6-Hydroxy-5,6-Dihydronaphthalene Glutathione-Lyase (Epoxide-Forming) (EC 2.5.1.18), encoded by abs:AZOBR_p1130155.
- (1R,2S)-Naphthalene epoxide + GSH <=> (1R)-Hydroxy-(2R)-glutathionyl-1,2-dihydronaphthalene in the cytosol. (1R)-Hydroxy-(2R)-Glutathionyl-1,2-Dihydronaphthalene Glutathione-Lyase (Epoxide-Forming) (EC 2.5.1.18), encoded by abs:AZOBR_p1130155.
- GSH + 1-Nitronaphthalene-7,8-oxide <=> 1-Nitro-7-glutathionyl-8-hydroxy-7,8-dihydronaphthalene in the cytosol. 1-Nitro-7-Glutathionyl-8-Hydroxy-7,8-Dihydronaphthalene Glutathione-Lyase (Epoxide-Forming) (EC 2.5.1.18), encoded by abs:AZOBR_p1130155.